One subsystem of phaeogem Thalassiosira pseudonana, a genome-scale metabolic model of Thalassiosira pseudonana: 5 reactions and 7 genes.

reaction | equation | compartment | EC | gene rule | PMID
5-Phospho-D-ribosylamine:glycine ligase (ADP-forming) | 5-phospho-β-D-ribosylamine + ATP + glycine => H+ + ADP + phosphate + N1-(5-phospho-β-D-ribosyl)glycinamide | cytosol | - | (THAPSDRAFT_270389) or (THAPSDRAFT_20580) or (THAPSDRAFT_262478) | -
10-Formyltetrahydrofolate:5'-phosphoribosylglycinamide | an N10-formyltetrahydrofolate + N1-(5-phospho-β-D-ribosyl)glycinamide <=> a tetrahydrofolate + N2-formyl-N1-(5-phospho-β-D-ribosyl)glycinamide + H+ | cytosol | - | THAPSDRAFT_20580 | -
phosphoribosylformylglycinamidine synthase | N2-formyl-N1-(5-phospho-β-D-ribosyl)glycinamide + ATP + L-glutamine + H2O => H+ + L-glutamate + ADP + phosphate + 2-(formamido)-N1-(5-phospho-β-D-ribosyl)acetamidine | cytosol | - | (THAPSDRAFT_30301) or (THAPSDRAFT_37819) | -
2-(Formamido)-N1-(5-phosphoribosyl)acetamidine cyclo-ligase | ATP + 2-(formamido)-N1-(5-phospho-β-D-ribosyl)acetamidine => H+ + ADP + phosphate + 5-amino-1-(5-phospho-β-D-ribosyl)imidazole | cytosol | - | (THAPSDRAFT_262478) or (THAPSDRAFT_20580) | -
glutamine phosphoribosylpyrophosphate amidotransferase | 5-phospho-β-D-ribosylamine + diphosphate + L-glutamate <=> 5-phospho-α-D-ribose 1-diphosphate + L-glutamine + H2O | cytosol | - | (THAPSDRAFT_39075) or (THAPSDRAFT_23086) | -

Genes: THAPSDRAFT_262478, THAPSDRAFT_20580, THAPSDRAFT_30301, THAPSDRAFT_37819, THAPSDRAFT_270389, THAPSDRAFT_39075, THAPSDRAFT_23086

Subsystem: 5-aminoimidazole ribonucleotide biosynthesis I